A KEGG organism pathway
Organism: Thermofilum adornatum 1505 (Prokaryotes > Archaea > Thermoproteota > Thermofilum)
Genes are placed on KEGG's reference pathway by orthology. The organism may not use every step.

[Reaction sequence 1 (genes listed for only part of it)]
1. IMP => Xanthosine 5'-phosphate. IMP + NAD+ + H2O <=> Xanthosine 5'-phosphate + NADH + H+ (R01130, EC 1.1.1.205). Catalysed by IMP dehydrogenase: TCARB_0096.
2. Xanthosine 5'-phosphate => GMP. ATP + Xanthosine 5'-phosphate + Ammonia <=> AMP + Diphosphate + GMP (R01230, EC 6.3.5.2). Catalysed by GMP synthase (glutamine-hydrolysing): TCARB_0098. Alternatively: ATP + Xanthosine 5'-phosphate + L-Glutamine + H2O <=> AMP + Diphosphate + GMP + L-Glutamate (R01231, EC 6.3.5.2). Catalysed by GMP synthase (glutamine-hydrolysing): TCARB_0098.
3. GMP <=> GDP. Reaction R00332. No gene is listed for this step.
4. GDP <=> GTP. Reaction R00330. No gene is listed for this step.

[Further reactions]
- dTMP => dTDP. ATP + dTMP <=> ADP + dTDP (R02094, EC 2.7.4.9). Catalysed by dTMP kinase: TCARB_0363.
- IMP => Inosine. IMP + H2O <=> Inosine + Orthophosphate (R01126, EC 3.1.3.5, 3.1.3.-). Catalysed by 5'/3'-nucleotidase: TCARB_0338, TCARB_1411; GMP/IMP 5'-nucleotidase: TCARB_0459.
- AMP => Adenosine. AMP + H2O <=> Adenosine + Orthophosphate (R00183, EC 3.1.3.5). Catalysed by 5'/3'-nucleotidase: TCARB_0338, TCARB_1411.
- AMP <=> ADP. ATP + AMP <=> 2 ADP (R00127, EC 2.7.4.3). Catalysed by adenylate kinase: TCARB_1268, TCARB_1437, TCARB_1787; adenylate kinase: TCARB_1760.
- UMP <=> UDP. ATP + UMP <=> ADP + UDP (R00158, EC 2.7.4.22). Catalysed by uridylate kinase: TCARB_1769.
- GMP => Guanosine. GMP + H2O <=> Guanosine + Orthophosphate (R01227, EC 3.1.3.5, 3.1.3.-). Catalysed by 5'/3'-nucleotidase: TCARB_0338, TCARB_1411; GMP/IMP 5'-nucleotidase: TCARB_0459.
- Adenine <=> AMP. AMP + Diphosphate <=> Adenine + 5-Phospho-alpha-D-ribose 1-diphosphate (R00190, EC 2.4.2.7). Catalysed by adenine phosphoribosyltransferase: TCARB_0418.
- AMP => Adenine. AMP + Orthophosphate <=> Adenine + D-Ribose 1,5-bisphosphate (R10836, EC 2.4.2.57). Catalysed by AMP phosphorylase: TCARB_1361.
- dGMP => Deoxyguanosine. dGMP + H2O <=> Deoxyguanosine + Orthophosphate (R01968, EC 3.1.3.5). Catalysed by 5'/3'-nucleotidase: TCARB_0338, TCARB_1411.
- Uracil => UMP. UMP + Diphosphate <=> Uracil + 5-Phospho-alpha-D-ribose 1-diphosphate (R00966, EC 2.4.2.9). Catalysed by uracil phosphoribosyltransferase: TCARB_0809.
- UMP => Uridine. UMP + H2O <=> Uridine + Orthophosphate (R00963, EC 3.1.3.5). Catalysed by 5'/3'-nucleotidase: TCARB_0338, TCARB_1411.
- UMP => Uracil. UMP + Orthophosphate <=> Uracil + D-Ribose 1,5-bisphosphate (R10838, EC 2.4.2.57). Catalysed by AMP phosphorylase: TCARB_1361.
- Uridine <=> Uracil. Uridine + Orthophosphate <=> Uracil + alpha-D-Ribose 1-phosphate (R01876, EC 2.4.2.3). Catalysed by uridine phosphorylase: TCARB_0904, TCARB_0999.
- CMP => Cytidine. CMP + H2O <=> Cytidine + Orthophosphate (R00511, EC 3.1.3.5). Catalysed by 5'/3'-nucleotidase: TCARB_0338, TCARB_1411.
- CMP <=> CDP. ATP + CMP <=> ADP + CDP (R00512, EC 2.7.4.25). Catalysed by CMP/dCMP kinase: TCARB_1923.
- CMP => Cytosine. CMP + Orthophosphate <=> Cytosine + D-Ribose 1,5-bisphosphate (R10837, EC 2.4.2.57). Catalysed by AMP phosphorylase: TCARB_1361.
- dUMP => dUDP. ATP + dUMP <=> ADP + dUDP (R02098, EC 2.7.4.9). Catalysed by dTMP kinase: TCARB_0363.
- dUMP => Deoxyuridine. dUMP + H2O <=> Deoxyuridine + Orthophosphate (R02102, EC 3.1.3.5). Catalysed by 5'/3'-nucleotidase: TCARB_0338, TCARB_1411.
- Deoxyuridine => dUMP. ATP + Deoxyuridine <=> ADP + dUMP (R02099, EC 2.7.1.21). Catalysed by thymidine kinase: TCARB_0993.
- dCMP => Deoxycytidine. dCMP + H2O <=> Deoxycytidine + Orthophosphate (R01664, EC 3.1.3.5). Catalysed by 5'/3'-nucleotidase: TCARB_0338, TCARB_1411.
- dCMP <=> dCDP. ATP + dCMP <=> ADP + dCDP (R01665, EC 2.7.4.25). Catalysed by CMP/dCMP kinase: TCARB_1923.
- dCTP => dUTP. dCTP + H2O <=> dUTP + Ammonia (R02325, EC 3.5.4.13). Catalysed by dCTP deaminase: TCARB_1408.
- dTMP => Thymidine. dTMP + H2O <=> Thymidine + Orthophosphate (R01569, EC 3.1.3.5). Catalysed by 5'/3'-nucleotidase: TCARB_0338, TCARB_1411.
- Thymidine => dTMP. ATP + Thymidine <=> ADP + dTMP (R01567, EC 2.7.1.21). Catalysed by thymidine kinase: TCARB_0993.
- Xanthosine 5'-phosphate => Xanthosine. Xanthosine 5'-phosphate + H2O <=> Xanthosine + Orthophosphate (R02719, EC 3.1.3.5). Catalysed by 5'/3'-nucleotidase: TCARB_0338, TCARB_1411.
- ATP => ADP. ATP + H2O <=> ADP + Orthophosphate (R00086, EC 3.6.1.15). Catalysed by nucleoside-triphosphatase: TCARB_0339.
- ATP => dATP. ATP + Formate <=> dATP + CO2 + H2O (R11634, EC 1.1.98.6). Catalysed by ribonucleoside-triphosphate reductase (formate): TCARB_1607.
- GTP => dGTP. GTP + Formate <=> dGTP + CO2 + H2O (R11633, EC 1.1.98.6). Catalysed by ribonucleoside-triphosphate reductase (formate): TCARB_1607.
- UTP => dUTP. UTP + Formate <=> dUTP + CO2 + H2O (R11635, EC 1.1.98.6). Catalysed by ribonucleoside-triphosphate reductase (formate): TCARB_1607.
- CTP => dCTP. CTP + Formate <=> dCTP + CO2 + H2O (R11636, EC 1.1.98.6). Catalysed by ribonucleoside-triphosphate reductase (formate): TCARB_1607.
- XTP => Xanthosine 5'-phosphate. XTP + H2O <=> Xanthosine 5'-phosphate + Diphosphate (R02720, EC 3.6.1.66). Catalysed by XTP/dITP diphosphohydrolase: TCARB_0290.
- dITP => 2'-Deoxyinosine 5'-phosphate. dITP + H2O <=> 2'-Deoxyinosine 5'-phosphate + Diphosphate (R03531, EC 3.6.1.66). Catalysed by XTP/dITP diphosphohydrolase: TCARB_0290.
- 2'-Deoxyinosine 5'-phosphate => Deoxyinosine. 2'-Deoxyinosine 5'-phosphate + H2O <=> Deoxyinosine + Orthophosphate (R12958, EC 3.1.3.5). Catalysed by 5'/3'-nucleotidase: TCARB_0338, TCARB_1411.
- dAMP <=> dADP. ATP + dAMP <=> ADP + dADP (R01547, EC 2.7.4.3). Catalysed by adenylate kinase: TCARB_1268, TCARB_1437, TCARB_1787; adenylate kinase: TCARB_1760.
- dAMP => Deoxyadenosine. dAMP + H2O <=> Deoxyadenosine + Orthophosphate (R02088, EC 3.1.3.5). Catalysed by 5'/3'-nucleotidase: TCARB_0338, TCARB_1411.

This pathway is Nucleotide metabolism - Thermofilum adornatum 1505.
KEGG pathway tcb01232
Class: Pathway map
